Streptococcus_pyogenes_MGAS6180_SEED_model (yw595/SEED): NAD and NADP cofactor biosynthesis global
Organism: Streptococcus pyogenes MGAS6180
7 reactions and 7 genes.
The model file names no subsystems; reactions are grouped by the subsystem or pathway that their identifiers have in BiGG, VMH, KEGG or MetaCyc, so a group may be only a fragment of its pathway.

reaction | equation | compartment | EC | gene rule | PMID
rxn00775: ADPribose ribophosphohydrolase | H2O + ADPribose → AMP + ribose-5-phosphate | cytosol | 3.6.1.13 | peg.590 | -
rxn00077: ATP:NAD+ 2'-phosphotransferase | ATP + NAD ⇌ NADP + ADP | cytosol | 2.7.1.23 | peg.1208 | -
rxn00938: Nicotinamide amidohydrolase | H2O + Nicotinamide → NH3 + Niacin | cytosol | 3.5.1.19, 3.5.1.4 | peg.1881 | -
rxn01265: Nicotinate D-ribonucleotide:pyrophosphate phosphoribosyltransferase | PPi + Nicotinate ribonucleotide ⇌ H+ + PRPP + Niacin | cytosol | 2.4.2.11 | peg.1780 | -
rxn02402: Nicotinate-nucleotide:pyrophosphate phosphoribosyltransferase | 2 H+ + PRPP + Quinolinate → CO2 + PPi + Nicotinate ribonucleotide | cytosol | 2.4.2.19 | peg.261 | -
rxn02155: ATP:nicotinamide-nucleotide adenylyltransferase | ATP + Nicotinate ribonucleotide ⇌ PPi + Deamido-NAD | cytosol | 2.7.7.18 | peg.398 | -
rxn00138: Deamino-NAD+:ammonia ligase (AMP-forming) | ATP + NH3 + Deamido-NAD → NAD + PPi + AMP | cytosol | 6.3.1.5, 6.3.5.1 | peg.1779 | -

Genes: peg.1780, peg.590, peg.261, peg.1779, peg.1208, peg.398, peg.1881